Vitamin A metabolism in Streptococcus agalactiae str Gottschalk 999B
Subsystem of AGORA2 Streptococcus agalactiae str Gottschalk 999B, a genome-scale metabolic model of Streptococcus agalactiae str Gottschalk 999B, version 2.01. It holds 4 reactions and 6 genes.

1. Retinol Dehydrogenase (All-Trans) (RDH1), EC 1.1.1.1, 1.1.1.105
   Nicotinamide adenine dinucleotide + All-trans-Retinol <=> proton + Nicotinamide adenine dinucleotide - reduced + All-trans-Retinal  (cytosol)
   Genes: SAG0216_RS112235 or SAG0216_RS112230 or QOR44_RS07990

2. Retinol Isomerase (11-Cis) (RETI1), EC 5.2.1.7
   All-trans-Retinol <=> 11-cis-retinol  (cytosol)
   Genes: tpiA

3. Long-Chain-Alcohol O-Fatty-Acyltransferase (HMR_6671), EC 2.3.1.75, 2.3.1.76, 2.3.1.135
   Palmitoyl-CoA (n-C16:0CoA) + 11-cis-retinol <=> 11-Cis-Retinyl-Palmitate + Coenzyme A  (cytosol)
   Genes: WP_032455489.1 or SAG0216_RS118350

4. Acyl-CoA:retinol O-acyltransferase (RTNLAT)
   Acyl coenzyme A + All-trans-Retinol <=> Retinyl Ester + Coenzyme A + proton  (cytosol)
   Genes: SAG0216_RS118350 or WP_032455489.1

Genes: WP_032455489.1, SAG0216_RS118350, SAG0216_RS112235, SAG0216_RS112230, QOR44_RS07990, tpiA